One subsystem of output_orthofinder_from_CFT073 (PaulineGHG/aucomana), a genome-scale metabolic model of an organism or community that the file does not name: 6 reactions and 4 genes.

1. Aspartate aminotransferase
   L-aspartate + 2-oxoglutarate ⇌ oxaloacetate + L-glutamate  (cytosol)
   Genes: EC042_1019

2. Aspartate aminotransferase
   2-oxoglutarate + L-aspartate ⇌ oxaloacetate + L-glutamate  (cytosol)
   Genes: EC042_1019

3. NADP-dependent malic enzyme
   (S)-malate + NADP+ ⇌ H+ + NADPH + oxaloacetate  (cytosol)
   Genes: EC042_2662

4. Phosphoenolpyruvate carboxykinase (ATP)
   oxaloacetate + ATP → phosphoenolpyruvate + ADP + CO2  (cytosol)
   Genes: EC042_3664

5. Phosphoenolpyruvate carboxylase
   phosphoenolpyruvate + hydrogencarbonate → phosphate + oxaloacetate  (cytosol)
   Genes: EC042_4331

6. NADP-dependent malic enzyme
   (S)-malate + NADP+ → pyruvate + CO2 + NADPH  (cytosol)
   Genes: EC042_2662

Genes: EC042_1019, EC042_2662, EC042_4331, EC042_3664

Subsystem: C4 photosynthetic carbon assimilation cycle, PEPCK type